# Nitrotoluene degradation - Salmonella enterica subsp. enterica serovar Heidelberg B182
KEGG pathway shb00633
Organism: Salmonella enterica subsp. enterica serovar Heidelberg B182 (Prokaryotes > Bacteria > Enterobacteria > Salmonella)
Genes are placed on KEGG's reference pathway by orthology. The organism may not use every step.
Class: Metabolism > Xenobiotics biodegradation and metabolism

## Reactions
- Trinitrotoluene => 4-Hydroxylamino-2,6-dinitrotoluene. Trinitrotoluene + 2 NADPH + 2 H+ <=> 4-Hydroxylamino-2,6-dinitrotoluene + 2 NADP+ + H2O (R08014, EC 1.-.-.-). Catalysed by nitroreductase: SU5_01543; nitroreductase / dihydropteridine reductase: SU5_01268; N-ethylmaleimide reductase: SU5_02050.
- 2,4-Diamino-6-nitrotoluene <=> 2,4-Diamino-6-hydroxylaminotoluene (R08034, EC 1.12.99.6). Catalysed by hydrogenase large subunit: SU5_02392, SU5_02147, SU5_03645; hydrogenase small subunit: SU5_02391, SU5_02148, SU5_03648.
- Trinitrotoluene => 4-Hydroxylamino-2,6-dinitrotoluene. Trinitrotoluene + 2 NADH + 2 H+ <=> 4-Hydroxylamino-2,6-dinitrotoluene + 2 NAD+ + H2O (R08017, EC 1.-.-.-). Catalysed by nitroreductase: SU5_01543; nitroreductase / dihydropteridine reductase: SU5_01268; N-ethylmaleimide reductase: SU5_02050.
- Trinitrotoluene => 2-Hydroxylamino-4,6-dinitrotoluene. Trinitrotoluene + 2 NADH + 2 H+ <=> 2-Hydroxylamino-4,6-dinitrotoluene + 2 NAD+ + H2O (R08042, EC 1.-.-.-). Catalysed by nitroreductase: SU5_01543; nitroreductase / dihydropteridine reductase: SU5_01268; N-ethylmaleimide reductase: SU5_02050.
